A KEGG organism pathway
Organism: Mycobacterium avium subsp. avium (Prokaryotes > Bacteria > Actinomycetota > Mycobacterium)
Projected from a reference pathway through KEGG orthologs, so not all of it need apply to this organism.
Only part of this genome's gene assignments is listed here.

Reaction sequence 1 (genes listed for only part of it)
Step 1: trans-Cinnamate => cis-3-(3-Carboxyethenyl)-3,5-cyclohexadiene-1,2-diol. trans-Cinnamate + Oxygen + NADH + H+ <=> cis-3-(3-Carboxyethenyl)-3,5-cyclohexadiene-1,2-diol + NAD+ (R06783, EC 1.14.12.19). Catalysed by 3-phenylpropionate/trans-cinnamate dioxygenase ferredoxin reductase component: thcD_1 (MAA44156_01563).
Step 2: cis-3-(3-Carboxyethenyl)-3,5-cyclohexadiene-1,2-diol => trans-2,3-Dihydroxycinnamate. Reaction R06785.
Step 3: From the substrate of step 1: trans-Cinnamate => trans-3-Hydroxycinnamate. Reaction R06781.
Step 4: trans-3-Hydroxycinnamate => trans-2,3-Dihydroxycinnamate. trans-3-Hydroxycinnamate + Oxygen + NADH + H+ <=> trans-2,3-Dihydroxycinnamate + H2O + NAD+ (R06787, EC 1.14.13.127). Catalysed by 3-(3-hydroxy-phenyl)propionate hydroxylase: mhpA (MAA44156_03393).
Step 5: trans-2,3-Dihydroxycinnamate => 2-Hydroxy-6-ketononatrienedioate. trans-2,3-Dihydroxycinnamate + Oxygen <=> 2-Hydroxy-6-ketononatrienedioate (R06788, EC 1.13.11.16). Catalysed by 2,3-dihydroxyphenylpropionate 1,2-dioxygenase: mhpB (MAA44156_03392).
Step 6: 2-Hydroxy-6-ketononatrienedioate => 2-Hydroxy-2,4-pentadienoate. 2-Hydroxy-6-ketononatrienedioate + H2O <=> 2-Hydroxy-2,4-pentadienoate + Fumarate (R06789, EC 3.7.1.14). Catalysed by 2-hydroxy-6-oxonona-2,4-dienedioate hydrolase: mhpC_1 (MAA44156_03344).
Step 7: 2-Hydroxy-2,4-pentadienoate => 4-Hydroxy-2-oxopentanoate. 2-Hydroxy-2,4-pentadienoate + H2O <=> 4-Hydroxy-2-oxopentanoate (R02601, EC 4.2.1.80). Catalysed by 2-keto-4-pentenoate hydratase: mhpD (MAA44156_00544).
Step 8: 4-Hydroxy-2-oxopentanoate => Acetaldehyde. Reaction R00750.
Step 9: Acetaldehyde => Acetyl-CoA. Reaction R00228.

Further reactions
- E-Phenylitaconyl-CoA => (2S)-[(R)-Hydroxy(phenyl)methyl]succinyl-CoA. E-Phenylitaconyl-CoA + H2O <=> (2S)-[(R)-Hydroxy(phenyl)methyl]succinyl-CoA (R05599, EC 4.2.1.180). Catalysed by (E)-benzylidenesuccinyl-CoA hydratase: echA8_5 (MAA44156_01671).
- 4-Isopropylbenzaldehyde => p-Cumate. 4-Isopropylbenzaldehyde + NAD+ + H2O <=> p-Cumate + NADH + H+ (R05235, EC 1.2.1.29). Catalysed by p-cumic aldehyde dehydrogenase: feaB_1 (MAA44156_01644).
- 2-Hydroxycyclohexane-1-carbonyl-CoA => 2-Oxocyclohexane-1-carbonyl-CoA. 2-Hydroxycyclohexane-1-carbonyl-CoA + NAD+ <=> 2-Oxocyclohexane-1-carbonyl-CoA + NADH + H+ (R05582, EC 1.1.1.-). Catalysed by 2-hydroxycyclohexanecarboxyl-CoA dehydrogenase: fabG_3 (MAA44156_00743), fabG_17 (MAA44156_02867), fabG_21 (MAA44156_03329), fabG_24 (MAA44156_04208).
- Succinate + 2-Hydroxy-2,4-pentadienoate => 2-Hydroxy-6-oxonona-2,4-diene-1,9-dioate. 2-Hydroxy-2,4-pentadienoate + Succinate <=> 2-Hydroxy-6-oxonona-2,4-diene-1,9-dioate + H2O (R02603, EC 3.7.1.14). Catalysed by 2-hydroxy-6-oxonona-2,4-dienedioate hydrolase: mhpC_1.
- 3,4-Dihydroxybenzoate => 3-Carboxy-cis,cis-muconate. 3,4-Dihydroxybenzoate + Oxygen <=> 3-Carboxy-cis,cis-muconate (R01631, EC 1.13.11.3). Catalysed by protocatechuate 3,4-dioxygenase, alpha subunit: pcaG (MAA44156_00953); protocatechuate 3,4-dioxygenase, beta subunit: pcaH (MAA44156_00952).
- 2-Carboxy-2,5-dihydro-5-oxofuran-2-acetate => 2-Oxo-2,3-dihydrofuran-5-acetate. 2-Carboxy-2,5-dihydro-5-oxofuran-2-acetate <=> 2-Oxo-2,3-dihydrofuran-5-acetate + CO2 (R03470, EC 4.1.1.44). Catalysed by 4-carboxymuconolactone decarboxylase: MAA44156_00619.
- Phenol => 4-Hydroxybenzoate. 4-Hydroxybenzoate <=> Phenol + CO2 (R01238, EC 4.1.1.61). Catalysed by flavin prenyltransferase: pad1 (MAA44156_01620).
- 3,4-Dihydroxy-9,10-secoandrosta-1,3,5(10)-triene-9,17-dione => 3-Hydroxy-5,9,17-trioxo-4,5:9,10-disecoandrosta-1(10),2-dien-4-oate. 3,4-Dihydroxy-9,10-secoandrosta-1,3,5(10)-triene-9,17-dione + Oxygen <=> 3-Hydroxy-5,9,17-trioxo-4,5:9,10-disecoandrosta-1(10),2-dien-4-oate (R04597, EC 1.13.11.25). Catalysed by 3,4-dihydroxy-9,10-secoandrosta-1,3,5(10)-triene-9,17-dione 4,5-dioxygenase: hsaC_1 (MAA44156_00512), hsaC_2 (MAA44156_01423).
- 3-Hydroxy-5,9,17-trioxo-4,5:9,10-disecoandrosta-1(10),2-dien-4-oate => 3-[(3aS,4S,7aS)-7a-Methyl-1,5-dioxo-octahydro-1H-inden-4-yl]propanoate. 3-Hydroxy-5,9,17-trioxo-4,5:9,10-disecoandrosta-1(10),2-dien-4-oate + H2O <=> 3-[(3aS,4S,7aS)-7a-Methyl-1,5-dioxo-octahydro-1H-inden-4-yl]propanoate + (2Z,4Z)-2-Hydroxyhexa-2,4-dienoate (R09883, EC 3.7.1.17). Catalysed by 4,5:9,10-diseco-3-hydroxy-5,9,17-trioxoandrosta-1(10),2-diene-4-oate hydrolase: hsaD_1 (MAA44156_00511).
- 2,4-Dichlorophenoxyacetate => 2,4-Dichlorophenol. 2,4-Dichlorophenoxyacetate + 2-Oxoglutarate + Oxygen <=> 2,4-Dichlorophenol + Glyoxylate + Succinate + CO2 (R05419, EC 1.14.11.-). Catalysed by 2,4-dichlorophenoxyacetate dioxygenase: tfdA_1 (MAA44156_00236).
- 4-Chlorophenoxyacetate => 4-Chlorophenol. 4-Chlorophenoxyacetate + 2-Oxoglutarate + Oxygen <=> 4-Chlorophenol + Glyoxylate + Succinate + CO2 (R05493, EC 1.14.11.-). Catalysed by 2,4-dichlorophenoxyacetate dioxygenase: tfdA_1.
- 3-(3-Hydroxyphenyl)propanoic acid => 3-(2,3-Dihydroxyphenyl)propanoate. 3-(3-Hydroxyphenyl)propanoic acid + Oxygen + NADH + H+ <=> 3-(2,3-Dihydroxyphenyl)propanoate + H2O + NAD+ (R06786, EC 1.14.13.127). Catalysed by 3-(3-hydroxy-phenyl)propionate hydroxylase: mhpA.
- 3-(2,3-Dihydroxyphenyl)propanoate => 2-Hydroxy-6-oxonona-2,4-diene-1,9-dioate. 3-(2,3-Dihydroxyphenyl)propanoate + Oxygen <=> 2-Hydroxy-6-oxonona-2,4-diene-1,9-dioate (R04376, EC 1.13.11.16). Catalysed by 2,3-dihydroxyphenylpropionate 1,2-dioxygenase: mhpB.
- Phenylpropanoate => cis-3-(Carboxy-ethyl)-3,5-cyclo-hexadiene-1,2-diol. Phenylpropanoate + Oxygen + NADH + H+ <=> cis-3-(Carboxy-ethyl)-3,5-cyclo-hexadiene-1,2-diol + NAD+ (R06782, EC 1.14.12.19). Catalysed by 3-phenylpropionate/trans-cinnamate dioxygenase ferredoxin reductase component: thcD_1.
- 1-Hydroxymethylnaphthalene => 1-Naphthaldehyde. 1-Hydroxymethylnaphthalene + NAD+ <=> 1-Naphthaldehyde + NADH + H+ (R06917, EC 1.1.1.1). Catalysed by S-(hydroxymethyl)glutathione dehydrogenase / alcohol dehydrogenase: adhD_1 (MAA44156_00609); alcohol dehydrogenase, propanol-preferring: adh (MAA44156_01555).
- (2-Naphthyl)methanol => 2-Naphthaldehyde. (2-Naphthyl)methanol + NAD+ <=> 2-Naphthaldehyde + NADH + H+ (R06927, EC 1.1.1.1). Catalysed by S-(hydroxymethyl)glutathione dehydrogenase / alcohol dehydrogenase: adhD_1; alcohol dehydrogenase, propanol-preferring: adh.

Name of this pathway: Degradation of aromatic compounds - Mycobacterium avium subsp. avium
KEGG pathway mavm01220
Class: Pathway map

Microorganisms are known to be capable of degrading diverse chemical substances including man-made chemicals in the environment that are mostly aromatic compounds. This diagram illustrates combination patterns of reaction modules for biodegradation of aromatic compounds, consisting of three main types of ring dihydroxylation modules, followed by meta- or ortho-cleavage modules, together with an optional preprocessing module for converting methyl group to carboxyl group on the aromatic ring.

Modules complete in this genome
- Trans-cinnamate degradation, trans-cinnamate => acetyl-CoA (M00545)
